Path2Models BMID000000142219: Aminoacyl-tRNA biosynthesis
Organism: Bifidobacterium thermophilum RBL67
22 reactions and 25 genes.
The model assigns no subsystems; reactions are grouped by the KEGG pathway of their KEGG reaction, so a group may be only a fragment of its pathway. Arrows are two-way because the pipeline did not curate directions.

1. 10-Formyltetrahydrofolate:L-methionyl-tRNA N-formyltransferase (MNXR55425_i), EC 2.1.2.9
   (6S)-5,6,7,8-tetrahydrofolate + N-formylmethionyl-tRNA(fMet) <=> 10-formyltetrahydrofolate(2-) + Met-tRNA(Met)  (intracellular)
   Genes: D805_1155
   KEGG R03940

2. L-Methionine:tRNAMet ligase (AMP-forming) (MNXR48613_i), EC 6.1.1.10
   H(+) + diphosphate(3-) + AMP + Met-tRNA(Met) <=> ATP + L-methionine zwitterion + tRNA(Met)  (intracellular)
   Genes: D805_1662
   KEGG R03659

3. L-Cysteine:tRNA(Cys) ligase (AMP-forming) (MNXR55176_i), EC 6.1.1.16
   H(+) + ATP + L-cysteine zwitterion + tRNA(Cys) <=> diphosphate(3-) + AMP + L-cysteinyl-tRNA(Cys)  (intracellular)
   Genes: D805_0304
   KEGG R03650

4. L-glutamate:tRNA(Glu) ligase (AMP-forming) (MNXR48752_i), EC 6.1.1.17, 6.1.1.24
   ATP + L-glutamate + tRNA(Glu) <=> diphosphate(3-) + AMP + L-glutamyl-tRNA(Glu)  (intracellular)
   Genes: D805_0261 or D805_1629
   KEGG R05578

5. Glu-tRNA(Gln):L-glutamine amido-ligase(ADP-forming) (MNXR59559_i), EC 6.3.5.7
   H2O + ATP + L-glutamine zwitterion + L-glutamyl-tRNA(Glu) <=> 2 H(+) + ADP + L-glutamate + Gln-tRNA(Gln) + phosphate  (intracellular)
   Genes: D805_1391 or D805_1583 or D805_1584 or D805_1585
   KEGG R03905

6. Asp-tRNA(Asn):L-glutamine amido-ligase (ADP-forming) (MNXR36000_i), EC 6.3.5.6
   H2O + ATP + L-glutamine zwitterion + L-aspartyl-tRNA(Asn) <=> 2 H(+) + ADP + L-glutamate + Asn-tRNA(Asn) + phosphate  (intracellular)
   Genes: D805_1391 or D805_1583 or D805_1584 or D805_1585
   KEGG R04212

7. L-Isoleucine:tRNA(Ile) ligase (AMP-forming) (MNXR48610_i), EC 6.1.1.5
   H(+) + diphosphate(3-) + AMP + L-isoleucyl-tRNA(Ile) <=> L-isoleucine zwitterion + ATP + tRNA(Ile)  (intracellular)
   Genes: D805_0500
   KEGG R03656

8. L-Histidine:tRNA(His) ligase (AMP-forming) (MNXR48609_i), EC 6.1.1.21
   H(+) + diphosphate(3-) + AMP + L-histidyl-tRNA(His) <=> L-histidine zwitterion + ATP + tRNA(His)  (intracellular)
   Genes: D805_1121
   KEGG R03655

9. L-Phenylalanine:tRNA(Ala) ligase (AMP-forming) (MNXR48614_i), EC 6.1.1.20
   H(+) + diphosphate(3-) + AMP + L-phenylalanyl-tRNA(Phe) <=> ATP + tRNA(Phe) + L-phenylalanine  (intracellular)
   Genes: D805_1767 or D805_1768
   KEGG R03660

10. L-Arginine:tRNA(Arg) ligase (AMP-forming) (MNXR48603_i), EC 6.1.1.19
   2 H(+) + diphosphate(3-) + AMP + Arg-tRNA(Arg) <=> ATP + L-argininium(1+) + tRNA(Arg)  (intracellular)
   Genes: D805_1543
   KEGG R03646

11. glycine:tRNA(Gly) ligase (AMP-forming) (MNXR48608_i), EC 6.1.1.14
   H(+) + diphosphate(3-) + AMP + glycyl-tRNA(Gly) <=> glycine + ATP + tRNA(Gly)  (intracellular)
   Genes: D805_0575
   KEGG R03654

12. L-Aspartate:tRNA(Asp) ligase (AMP-forming) (MNXR55086_i), EC 6.1.1.12, 6.1.1.23
   ATP + L-aspartate(1-) + tRNA(Asp) <=> diphosphate(3-) + AMP + L-aspartyl-tRNA(Asn)  (intracellular)
   Genes: D805_1120
   KEGG R05577

13. L-Serine:tRNA(Ser) ligase (AMP-forming) (MNXR48615_i), EC 6.1.1.11
   H(+) + diphosphate(3-) + AMP + L-seryl-tRNA(Ser) <=> ATP + L-serine + tRNA(Ser)  (intracellular)
   Genes: D805_1380
   KEGG R03662

14. L-serine:tRNASec ligase (AMP-forming) (MNXR60695_i), EC 6.1.1.11
   H(+) + ATP + L-serine + tRNA(Sec) <=> diphosphate(3-) + AMP + L-seryl-tRNA(Sec)  (intracellular)
   Genes: D805_1380
   KEGG R08218

15. L-Valine:tRNAVal ligase (AMP-forming) (MNXR50045_i), EC 6.1.1.9
   H(+) + diphosphate(3-) + AMP + L-valyl-tRNA(Val) <=> L-valine zwitterion + ATP + tRNA(Val)  (intracellular)
   Genes: D805_1576
   KEGG R03665

16. L-Alanine:tRNA(Ala) ligase (AMP-forming) (MNXR39686_i), EC 6.1.1.7
   H(+) + diphosphate(3-) + AMP + Ala-tRNA(Ala) <=> ATP + L-alanine zwitterion + tRNA(Ala)  (intracellular)
   Genes: D805_0962
   KEGG R03038

17. L-Lysine:tRNALys ligase (AMP-forming) (MNXR55679_i), EC 6.1.1.6
   H(+) + ATP + L-lysinium(1+) + MNXM95609 <=> diphosphate(3-) + AMP + L-lysyl-tRNA(Lys)  (intracellular)
   Genes: D805_1369
   KEGG R03658

18. L-Leucine:tRNA(Leu) ligase (AMP-forming) (MNXR48611_i), EC 6.1.1.4
   H(+) + diphosphate(3-) + AMP + Leu-tRNA(Leu) <=> L-leucine zwitterion + ATP + tRNA(Leu)  (intracellular)
   Genes: D805_1720
   KEGG R03657

19. L-Threonine:tRNA(Thr) ligase (AMP-forming) (MNXR48616_i), EC 6.1.1.3
   H(+) + diphosphate(3-) + AMP + L-threonyl-tRNA(Thr) <=> L-threonine zwitterion + ATP + tRNA(Thr)  (intracellular)
   Genes: D805_1060
   KEGG R03663

20. L-Tryptophan -tRNA(Trp) ligase (AMP-forming) (MNXR48617_i), EC 6.1.1.2
   H(+) + diphosphate(3-) + AMP + L-tryptophyl-tRNA(Trp) <=> ATP + tRNA(Trp) + L-tryptophan zwitterion  (intracellular)
   Genes: D805_0049
   KEGG R03664

21. L-Tyrosine:tRNA(Tyr) ligase (AMP-forming) (MNXR39679_i), EC 6.1.1.1
   H(+) + diphosphate(3-) + AMP + L-tyrosyl-tRNA(Tyr) <=> ATP + L-tyrosine zwitterion + tRNA(Tyr)  (intracellular)
   Genes: D805_1752
   KEGG R02918

22. L-proline:tRNA(Pro) ligase (AMP-forming) (MNXR39691_i), EC 6.1.1.15
   H(+) + diphosphate(3-) + AMP + L-prolyl-tRNA(Pro) <=> L-proline + ATP + tRNA(Pro)  (intracellular)
   Genes: D805_1281
   KEGG R03661